Porphyrin and chlorophyll metabolism in Salimicrobium jeotgali
Subsystem of KBase model GCF_001685435.2, a genome-scale metabolic model of Salimicrobium jeotgali. It holds 22 reactions and 12 genes.
The model file names no subsystems; reactions are grouped by the subsystem or pathway that their identifiers have in BiGG, VMH, KEGG or MetaCyc, so a group may be only a fragment of its pathway.

- 4 H+ + UroporphyrinogenI ⇌ 4 CO2 + CoproporphyrinogenI in the cytosol. Uroporphyrinogen I carboxy-lyase (EC 4.1.1.37), encoded by AAV35_RS09505.
- 2 5-Aminolevulinate → 2 H2O + H+ + Porphobilinogen in the cytosol. 5-aminolevulinate hydro-lyase (adding 5-aminolevulinate and cyclizing; porphobilinogen-forming) (EC 4.2.1.24), encoded by AAV35_RS05075.
- H2O + 4 Porphobilinogen → 4 NH3 + Hydroxymethylbilane in the cytosol. porphobilinogen:(4-[2-carboxyethyl]-3-[carboxymethyl]pyrrol-2-yl)methyltransferase (hydrolysing) (EC 2.5.1.61, 4.3.1.8), encoded by AAV35_RS05065.
- Hydroxymethylbilane ⇌ H2O + UroporphyrinogenIII in the cytosol. Hydroxymethylbilane hydro-lyase(cyclizing) (EC 4.2.1.75), encoded by AAV35_RS05070.
- 4 H+ + UroporphyrinogenIII ⇌ 4 CO2 + CoproporphyrinogenIII in the cytosol. Uroporphyrinogen-III carboxy-lyase (EC 4.1.1.37), encoded by AAV35_RS09505.
- O2 + 2 H+ + CoproporphyrinogenIII ⇌ 2 H2O + 2 CO2 + ProtoporphyrinogenIX in the cytosol. Coproporphyrinogen:oxygen oxidoreductase(decarboxylating) (EC 1.3.3.3), encoded by AAV35_RS05420.
- 3 O2 + 2 ProtoporphyrinogenIX ⇌ 6 H2O + 2 Protoporphyrin in the cytosol. Protoporphyrinogen-IX:oxygen oxidoreductase (EC 1.3.3.4), encoded by AAV35_RS09495.
- Protoporphyrin + Fe2+ ⇌ Heme + 2 H+ in the cytosol. protoheme ferro-lyase (protoporphyrin-forming) (EC 4.99.1.1), encoded by AAV35_RS09500.
- H2O + Heme + Farnesyldiphosphate ⇌ PPi + H+ + hemeO in the cytosol. protoheme IX farnesyltransferase (EC 2.5.1.-), encoded by AAV35_RS07685.
- 2 S-Adenosyl-L-methionine + UroporphyrinogenIII → 2 S-Adenosyl-homocysteine + H+ + Precorrin 2 in the cytosol. S-Adenosyl-L-methionine:uroporphyrin-III C-methyltransferase (EC 2.1.1.107), no gene assigned.
- NAD + Precorrin 2 → NADH + 2 H+ + Sirohydrochlorin in the cytosol. S-Adenosyl-L-methionine:uroporphyrin-III C-methyltransferase (EC 1.3.1.76), no gene assigned.
- Sirohydrochlorin + Fe2+ → 2 H+ + Siroheme in the cytosol. S-Adenosyl-L-methionine:uroporphyrin-III C-methyltransferase (EC 4.99.1.4), no gene assigned.
- 5-Aminolevulinate ⇌ L-Glutamate1-semialdehyde in the cytosol. (S)-4-Amino-5-oxopentanoate 4,5-aminomutase (EC 5.4.3.8), encoded by AAV35_RS10050 and AAV35_RS05080.
- NADPH + H+ + L-Glutamyl-tRNA-Glu ⇌ NADP + L-Glutamate1-semialdehyde + tRNA-Glu in the cytosol. L-glutamate-semialdehyde: NADP+ oxidoreductase(L-glutamyl-tRNA(Glu)-forming) (EC 1.2.1.70), encoded by AAV35_RS05055.
- ATP + L-Glutamate + tRNA-Glu → PPi + AMP + H+ + L-Glutamyl-tRNA-Glu in the cytosol. L-Glutamate:tRNA(Glu) ligase (AMP-forming) (EC 6.1.1.17, 6.1.1.24), encoded by AAV35_RS13300.
- ATP + H+ + Cobinamide → Triphosphate + Adenosyl cobinamide in the cytosol. ATP:cobinamide Cobeta-adenosyltransferase (EC 2.5.1.17), no gene assigned.
- ATP + Adenosyl cobinamide → ADP + H+ + Adenosyl cobinamide phosphate in the cytosol. Adenosyl cobinamide kinase (EC 2.7.1.156), no gene assigned.
- GTP + Adenosyl cobinamide phosphate → PPi + H+ + Adenosylcobinamide-GDP in the cytosol. Adenosyl cobinamide phosphate guanyltransferase (EC 2.7.7.62), no gene assigned.
- alpha-Ribazole + Adenosylcobinamide-GDP → H+ + GMP + Calomide in the cytosol. Adenosylcobalamin 5'-phosphate synthase (EC 2.7.8.26), no gene assigned.
- 2 H2O + 4 fe3 → O2 + 4 H+ + 4 Fe2+ in the cytosol. Fe(II):oxygen oxidoreductase (EC 1.16.3.1), no gene assigned.
- Nicotinate ribonucleotide + Dimethylbenzimidazole → H+ + Niacin + alpha-Ribazole 5'-phosphate in the cytosol. Nicotinate-nucleotide:dimethylbenzimidazole phospho-D-ribosyltransferase (EC 2.4.2.21), no gene assigned.
- H2O + alpha-Ribazole 5'-phosphate → Phosphate + alpha-Ribazole in the cytosol. alpha-ribazole 5-phosphate phosphatase (EC 3.1.3.73), no gene assigned.